De Novo Triacylglycerol Biosynthesis TG(18:1(11Z)/16:0/18:1(9Z)) (SMP0016051, PW016926)

Organism: Homo sapiens
Category: Metabolite Pathway / Metabolic

Description
A triglyceride (TG, triacylglycerol, TAG, or triacylglyceride) is an ester derived from glycerol and three fatty acids. Triglycerides are the main constituents of body fat in humans and other animals, as well as vegetable fat. They are also present in the blood to enable the bidirectional transference of adipose fat and blood glucose from the liver, and are a major component of human skin oils. (Wikipedia) De novo biosynthesis of triglycerides is also known as the phosphatidic acid pathway, and it is mainly associated with the liver and adipose tissue. All membrane-localized enzymes are coloured dark green in the image. First, dihydroxyacetone phosphate (or glycerone phosphate) from glycolysis is used by the cytosolic enzyme glycerol-3-phosphate dehydrogenase [NAD(+)] to synthesize sn-glycerol 3-phosphate. Second, the mitochondrial outer membrane enzyme glycerol-3-phosphate acyltransferase esterifies an acyl-group to the sn-1 position of sn-glycerol 3-phosphate to form 1-acyl-sn-glycerol 3-phosphate (lysophosphatidic acid or LPA). The next three steps are localized to the endoplasmic reticulum membrane. The enzyme 1-acyl-sn-glycerol-3-phosphate acyltransferase converts LPA into phosphatidic acid (1,2-diacyl-sn-glycerol 3-phosphate) by esterifying an acyl-group to the sn-2 position of the glycerol backbone. Next, magnesium-dependent phosphatidate phosphatase catalyzes the conversion of phosphatidic acid into diacylglycerol. Last, the enzyme diacylglycerol O-acyltransferase synthesizes triacylglycerol from diacylglycerol and a fatty acyl-CoA.

Proteins
Glycerol-3-phosphate acyltransferase 1, mitochondrial (GPAM, Q9HCL2); Glycerol-3-phosphate dehydrogenase [NAD(+)], cytoplasmic (GPD1, P21695); 1-acyl-sn-glycerol-3-phosphate acyltransferase alpha (AGPAT1, Q99943); Diacylglycerol O-acyltransferase 1 (DGAT1, O75907); Phosphatidate phosphatase LPIN1 (LPIN1, Q14693)

Metabolites
Coenzyme A; DG(18:1(11Z)/16:0/0:0); Dihydroxyacetone phosphate; Glycerol 3-phosphate; Hydrogen Ion; LPA(18:1(11Z)/0:0); NAD; NADH; Oleoyl-CoA; PA(18:1(11Z)/16:0); Palmityl-CoA; Phosphate; TG(18:1(11Z)/16:0/18:1(9Z))[iso6]; Water; cis-Vaccenoyl-CoA

Steps
1. NADH + Dihydroxyacetone phosphate + Hydrogen Ion => NAD + Glycerol 3-phosphate; enzyme: Glycerol-3-phosphate dehydrogenase [NAD(+)], cytoplasmic (GPD1)
2. Glycerol 3-phosphate + cis-Vaccenoyl-CoA => Coenzyme A + LPA(18:1(11Z)/0:0); enzyme: Glycerol-3-phosphate acyltransferase 1, mitochondrial (GPAM)
3. Palmityl-CoA + LPA(18:1(11Z)/0:0) => Coenzyme A + PA(18:1(11Z)/16:0); enzyme: 1-acyl-sn-glycerol-3-phosphate acyltransferase alpha (AGPAT1)
4. Water + PA(18:1(11Z)/16:0) => DG(18:1(11Z)/16:0/0:0) + Phosphate; enzyme: Phosphatidate phosphatase LPIN1 (LPIN1)
5. DG(18:1(11Z)/16:0/0:0) + Oleoyl-CoA => TG(18:1(11Z)/16:0/18:1(9Z))[iso6] + Coenzyme A; enzyme: Diacylglycerol O-acyltransferase 1 (DGAT1)

Linked pathways
Glycolysis via Dihydroxyacetone phosphate

References
PMID 18238778, PMID 21873652, PMID 16214399, PMID 8944226, PMID 24549054, PMID 7772607, PMID 14702039, PMID 17974005